ecKmarx_batch (ecModels, model): Aminobenzoate degradation
Organism: an organism that the file does not name
10 reactions and 5 genes.

1. 4-Nitrophenyl phosphate phosphohydrolase (arm)
   4-nitrophenyl phosphate + H2O => pmet_r_1073  (cytoplasm)
   Genes: PHO13 or PHO8

2. 4-Nitrophenyl phosphate phosphohydrolase (No1)
   pmet_r_1073 + 2.572e-06 prot_W0TC91 => 4-nitrophenol + phosphate  (cytoplasm)
   Genes: PHO13

3. 4-Nitrophenyl phosphate phosphohydrolase (No2)
   1.2346e-07 prot_W0TFS9 + pmet_r_1073 => 4-nitrophenol + phosphate  (cytoplasm)
   Genes: PHO8

4. 4-Nitrophenyl phosphate phosphohydrolase (arm)
   4-nitrophenyl phosphate + H2O => pmet_r_1074  (mitochondrion)
   Genes: PHO13 or PHO8

5. 4-Nitrophenyl phosphate phosphohydrolase (No1)
   2.572e-06 prot_W0TC91 [cytoplasm] + pmet_r_1074 [mitochondrion] => 4-nitrophenol [mitochondrion] + phosphate [mitochondrion]
   Genes: PHO13

6. 4-Nitrophenyl phosphate phosphohydrolase (No2)
   1.2346e-07 prot_W0TFS9 [cytoplasm] + pmet_r_1074 [mitochondrion] => 4-nitrophenol [mitochondrion] + phosphate [mitochondrion]
   Genes: PHO8

7. Acylamide aminohydrolase, EC 3.5.1.4
   benzamide + H+ + H2O => ammonium + benzoate  (cytoplasm)
   Genes: KLMA_50328 or amdS or amdS or amdS

8. Acylamide aminohydrolase (reversible), EC 3.5.1.4
   ammonium + benzoate => benzamide + H+ + H2O  (cytoplasm)
   Genes: KLMA_50328 or amdS or amdS or amdS

9. Parathion,reduced-flavoprotein:oxygen oxidoreductase, EC 1.14.14.1
   oxygen + parathion + reduced flavoprotein => H2O + oxidized flavoprotein + paraoxon + polysulphur  (endoplasmic Reticulum)
   Genes: DIT2

10. Parathion,reduced-flavoprotein:oxygen oxidoreductase (reversible), EC 1.14.14.1
   H2O + oxidized flavoprotein + paraoxon + polysulphur => oxygen + parathion + reduced flavoprotein  (endoplasmic Reticulum)
   Genes: DIT2